Metabolic pathways - Bacillus sp. JS (part 8 of 8)
KEGG pathway bjs01100
Organism: Bacillus sp. JS (Prokaryotes > Bacteria > Bacilli > Bacillus)
Derived from the reference map by orthology, which does not show that the pathway is active here.

## Further reactions
* ITP <=> IMP. ITP + H2O <=> IMP + Diphosphate (R00720, EC 3.6.1.66). Catalysed by XTP/dITP diphosphohydrolase: MY9_2826.
* ITP <=> IDP. ATP + IDP <=> ADP + ITP (R00722, EC 2.7.4.6). Catalysed by nucleoside-diphosphate kinase: MY9_2280.
* Ethanol <=> Acetaldehyde. Ethanol + NAD+ <=> Acetaldehyde + NADH + H+ (R00754, EC 1.1.1.1). Catalysed by S-(hydroxymethyl)glutathione dehydrogenase / alcohol dehydrogenase: MY9_2680.
* Maltose 6'-phosphate <=> D-Glucose 6-phosphate. H2O + Maltose 6'-phosphate <=> D-Glucose + D-Glucose 6-phosphate (R00838, EC 3.2.1.122). Catalysed by maltose-6'-phosphate glucosidase: MY9_0908.
* D-Sorbitol <=> D-Fructose. D-Sorbitol + NAD+ <=> D-Fructose + NADH + H+ (R00875, EC 1.1.1.14). Catalysed by L-iditol 2-dehydrogenase: MY9_0685.
* D-Ribose <=> D-Ribose 5-phosphate. ATP + D-Ribose <=> ADP + D-Ribose 5-phosphate (R01051, EC 2.7.1.15). Catalysed by ribokinase: MY9_3650.
* ADP-ribose <=> D-Ribose 5-phosphate. ADP-ribose + H2O <=> AMP + D-Ribose 5-phosphate (R01054, EC 3.6.1.13, 3.6.1.-). Catalysed by ADP-ribose diphosphatase: MY9_2377.
* Butanoylphosphate <=> Butanoyl-CoA. Butanoyl-CoA + Orthophosphate <=> CoA + Butanoylphosphate (R01174, EC 2.3.1.19). Catalysed by phosphate butyryltransferase: MY9_2427.
* 2-Oxosuccinamate <=> Oxaloacetate. 2-Oxosuccinamate + H2O <=> Oxaloacetate + Ammonia (R00348, EC 3.5.1.3). Catalysed by omega-amidase: MY9_1486.
* Acyl-[acyl-carrier protein] <=> trans-2,3-Dehydroacyl-[acyl-carrier protein]. Acyl-[acyl-carrier protein] + NADP+ <=> trans-2,3-Dehydroacyl-[acyl-carrier protein] + NADPH + H+ (R01404, EC 1.3.1.10, 1.3.1.104). Catalysed by enoyl-[acyl-carrier protein] reductase I: MY9_1277; enoyl-[acyl-carrier protein] reductase III: MY9_0954.
* 1,4-beta-D-Xylan <=> D-Xylose. D-Xylose + 1,4-beta-D-Xylan <=> 1,4-beta-D-Xylan + H2O (R01433, EC 3.2.1.37). Catalysed by xylan 1,4-beta-xylosidase: MY9_1915.
* D-Xylose <=> D-Xylulose (R01432, EC 5.3.1.5). Catalysed by xylose isomerase: MY9_1917.
* Cob(I)alamin <=> Cobamide coenzyme. ATP + Cob(I)alamin <=> Triphosphate + Cobamide coenzyme (R01492, EC 2.5.1.17). Catalysed by cob(I)alamin adenosyltransferase: MY9_3356.
* Deoxycytidine <=> dCMP. dCMP + H2O <=> Deoxycytidine + Orthophosphate (R01664, EC 3.1.3.5). Catalysed by 5'-nucleotidase: MY9_3250; 2',3'-cyclic-nucleotide 2'-phosphodiesterase / 3'-nucleotidase / 5'-nucleotidase: MY9_0871.
* Deoxycytidine <=> dCMP. ATP + Deoxycytidine <=> ADP + dCMP (R01666, EC 2.7.1.74). Catalysed by deoxyadenosine/deoxycytidine kinase: MY9_0014.
* Butanoylphosphate <=> Butanoic acid. ATP + Butanoic acid <=> ADP + Butanoylphosphate (R01688, EC 2.7.2.7). Catalysed by butyrate kinase: MY9_2425.
* Butanoic acid <=> Butanoyl-CoA. Butanoyl-CoA + Acetate <=> Butanoic acid + Acetyl-CoA (R01179, EC 2.8.3.8). Catalysed by acetate CoA/acetoacetate CoA-transferase alpha subunit: MY9_2161; acetate CoA/acetoacetate CoA-transferase beta subunit: MY9_2160.
* (R)-S-Lactoylglutathione <=> (R)-Lactate. (R)-S-Lactoylglutathione + H2O <=> Glutathione + (R)-Lactate (R01736, EC 3.1.2.6). Catalysed by hydroxyacylglutathione hydrolase: MY9_2503.
* 2-Keto-D-gluconic acid <=> D-Gluconic acid. D-Gluconic acid + NADP+ <=> 2-Keto-D-gluconic acid + NADPH + H+ (R01739, EC 1.1.1.215). Catalysed by glyoxylate/hydroxypyruvate/2-ketogluconate reductase: MY9_3510.
* O-Acetyl-L-homoserine <=> L-Homoserine. Acetyl-CoA + L-Homoserine <=> CoA + O-Acetyl-L-homoserine (R01776, EC 2.3.1.31). Catalysed by homoserine O-succinyltransferase/O-acetyltransferase: MY9_2193.
* O-Acetyl-L-homoserine <=> L-Homocysteine. O-Acetyl-L-homoserine + Thiosulfate + Thioredoxin + H+ <=> L-Homocysteine + Sulfite + Thioredoxin disulfide + Acetate (R02026). Catalysed by cystathionine gamma-synthase: MY9_1295.
* Imidazole-4-acetaldehyde <=> Imidazole-4-acetate. Imidazole-4-acetaldehyde + NAD+ + H2O <=> Imidazole-4-acetate + NADH + H+ (R04065, EC 1.2.1.3). Catalysed by aldehyde dehydrogenase (NAD+): MY9_2113, MY9_3891, MY9_3999, MY9_4122.
* N-Methylhistamine <=> Methylimidazole acetaldehyde. N-Methylhistamine + H2O + Oxygen <=> Methylimidazole acetaldehyde + Ammonia + Hydrogen peroxide (R04674, EC 1.4.3.4). Catalysed by monoamine oxidase: MY9_2059.
* D-Mannitol 1-phosphate <=> D-Fructose 6-phosphate. D-Mannitol 1-phosphate + NAD+ <=> D-Fructose 6-phosphate + NADH + H+ (R00758, EC 1.1.1.17). Catalysed by mannitol-1-phosphate 5-dehydrogenase: MY9_0416.
* (S)-Lactaldehyde <=> Methylglyoxal. (S)-Lactaldehyde + NADP+ <=> Methylglyoxal + NADPH + H+ (R02260, EC 1.1.1.283). Catalysed by methylglyoxal/glyoxal reductase: MY9_2896, MY9_3386.
* Nicotinamide-beta-riboside <=> Nicotinamide. Nicotinamide-beta-riboside + Orthophosphate <=> Nicotinamide + alpha-D-Ribose 1-phosphate (R02294, EC 2.4.2.1). Catalysed by purine-nucleoside phosphorylase: MY9_2364; purine-nucleoside phosphorylase: MY9_2148.
* Nicotinamide-beta-riboside <=> Nicotinamide D-ribonucleotide. Nicotinamide D-ribonucleotide + H2O <=> Nicotinamide-beta-riboside + Orthophosphate (R02323, EC 3.1.3.5). Catalysed by 5'-nucleotidase: MY9_3250; 2',3'-cyclic-nucleotide 2'-phosphodiesterase / 3'-nucleotidase / 5'-nucleotidase: MY9_0871.
* Nicotinamide D-ribonucleotide <=> NAD+. ATP + Nicotinamide D-ribonucleotide <=> Diphosphate + NAD+ (R00137, EC 2.7.7.18). Catalysed by nicotinate-nucleotide adenylyltransferase: MY9_2590.
* L-Rhamnose <=> L-Rhamnulose (R02437, EC 5.3.1.14). Catalysed by L-rhamnose isomerase: MY9_3126.
* L-Rhamnulose <=> L-Rhamnulose 1-phosphate. ATP + L-Rhamnulose <=> ADP + L-Rhamnulose 1-phosphate (R03014, EC 2.7.1.5). Catalysed by rhamnulokinase: MY9_3128.
* Deoxycytidine <=> Deoxyuridine. Deoxycytidine + H2O <=> Deoxyuridine + Ammonia (R02485, EC 3.5.4.5). Catalysed by cytidine deaminase: MY9_2554.
* Deoxyuridine <=> dUMP. ATP + Deoxyuridine <=> ADP + dUMP (R02099, EC 2.7.1.21). Catalysed by thymidine kinase: MY9_3788.
* Deoxyuridine <=> dUMP. dUMP + H2O <=> Deoxyuridine + Orthophosphate (R02102, EC 3.1.3.5). Catalysed by 5'-nucleotidase: MY9_3250; 2',3'-cyclic-nucleotide 2'-phosphodiesterase / 3'-nucleotidase / 5'-nucleotidase: MY9_0871.
* Deoxyuridine <=> Uracil. Deoxyuridine + Orthophosphate <=> Uracil + 2-Deoxy-D-ribose 1-phosphate (R02484, EC 2.4.2.2, 2.4.2.1). Catalysed by pyrimidine-nucleoside phosphorylase: MY9_4067; purine-nucleoside phosphorylase: MY9_2364; purine-nucleoside phosphorylase: MY9_2148.
* (R)-S-Lactoylglutathione <=> Methylglyoxal. (R)-S-Lactoylglutathione <=> Glutathione + Methylglyoxal (R02530, EC 4.4.1.5). Catalysed by lactoylglutathione lyase: MY9_0808, MY9_2677, MY9_2859, MY9_3940, MY9_4226.
* Mannitol <=> D-Mannitol 1-phosphate. Protein N(pi)-phospho-L-histidine + Mannitol <=> Protein histidine + D-Mannitol 1-phosphate (R02704, EC 2.7.1.197). Catalysed by mannitol PTS system EIIA component: MY9_0415; mannitol PTS system EIICBA or EIICB component: MY9_0414.
* beta-D-Fructose 6-phosphate <=> alpha-D-Glucose 6-phosphate. alpha-D-Glucose 6-phosphate <=> beta-D-Fructose 6-phosphate (R02740, EC 5.3.1.9). Catalysed by glucose-6-phosphate isomerase: MY9_3146.
* 2-Deoxy-D-ribose 1-phosphate <=> 2-Deoxy-D-ribose 5-phosphate (R02749, EC 5.4.2.7). Catalysed by phosphopentomutase: MY9_2365.
* 2-Deoxy-D-ribose 5-phosphate <=> D-Glyceraldehyde 3-phosphate. 2-Deoxy-D-ribose 5-phosphate <=> D-Glyceraldehyde 3-phosphate + Acetaldehyde (R01066, EC 4.1.2.4). Catalysed by deoxyribose-phosphate aldolase: MY9_4069.
* 2-Deoxy-D-ribose 5-phosphate <=> Deoxyribose. 2-Deoxy-D-ribose 5-phosphate + ADP <=> Deoxyribose + ATP (R02750, EC 2.7.1.15). Catalysed by ribokinase: MY9_3650.
* 3-Oxoacyl-[acyl-carrier protein] <=> (3R)-3-Hydroxyacyl-[acyl-carrier protein]. (3R)-3-Hydroxyacyl-[acyl-carrier protein] + NADP+ <=> 3-Oxoacyl-[acyl-carrier protein] + NADPH + H+ (R02767, EC 1.1.1.100). Catalysed by 3-oxoacyl-[acyl-carrier protein] reductase: MY9_1737, MY9_1834, MY9_2663, MY9_2940, MY9_3330, MY9_3407.
* (3R)-3-Hydroxyacyl-[acyl-carrier protein] <=> trans-2,3-Dehydroacyl-[acyl-carrier protein]. (3R)-3-Hydroxyacyl-[acyl-carrier protein] <=> trans-2,3-Dehydroacyl-[acyl-carrier protein] + H2O (R10208, EC 4.2.1.59). Catalysed by 3-hydroxyacyl-[acyl-carrier-protein] dehydratase: MY9_3705.
* UDP-N-acetylmuramoyl-L-alanine <=> UDP-N-acetylmuramoyl-L-alanyl-D-glutamate. ATP + UDP-N-acetylmuramoyl-L-alanine + D-Glutamate <=> ADP + Orthophosphate + UDP-N-acetylmuramoyl-L-alanyl-D-glutamate (R02783, EC 6.3.2.9). Catalysed by UDP-N-acetylmuramoylalanine--D-glutamate ligase: MY9_1664.
* UDP-N-acetylmuramoyl-L-alanyl-gamma-D-glutamyl-L-lysine <=> UDPMurNAc(oyl-L-Ala-D-gamma-Glu-L-Lys-D-Ala-D-Ala). ATP + UDP-N-acetylmuramoyl-L-alanyl-gamma-D-glutamyl-L-lysine + D-Alanyl-D-alanine <=> ADP + Orthophosphate + UDPMurNAc(oyl-L-Ala-D-gamma-Glu-L-Lys-D-Ala-D-Ala) (R04573, EC 6.3.2.10). Catalysed by UDP-N-acetylmuramoyl-tripeptide--D-alanyl-D-alanine ligase: MY9_0480.
* UDPMurNAc(oyl-L-Ala-D-gamma-Glu-L-Lys-D-Ala-D-Ala) <=> MurAc(oyl-L-Ala-D-gamma-Glu-L-Lys-D-Ala-D-Ala)-diphospho-undecaprenol. UDPMurNAc(oyl-L-Ala-D-gamma-Glu-L-Lys-D-Ala-D-Ala) + di-trans,poly-cis-Undecaprenyl phosphate <=> UMP + MurAc(oyl-L-Ala-D-gamma-Glu-L-Lys-D-Ala-D-Ala)-diphospho-undecaprenol (R05629, EC 2.7.8.13). Catalysed by phospho-N-acetylmuramoyl-pentapeptide-transferase: MY9_1663.
* MurAc(oyl-L-Ala-D-gamma-Glu-L-Lys-D-Ala-D-Ala)-diphospho-undecaprenol <=> Undecaprenyl-diphospho-N-acetylmuramoyl-(N-acetylglucosamine)-L-alanyl-gamma-D-glutamyl-L-lysyl-D-alanyl-D-alanine. MurAc(oyl-L-Ala-D-gamma-Glu-L-Lys-D-Ala-D-Ala)-diphospho-undecaprenol + UDP-N-acetyl-alpha-D-glucosamine <=> Undecaprenyl-diphospho-N-acetylmuramoyl-(N-acetylglucosamine)-L-alanyl-gamma-D-glutamyl-L-lysyl-D-alanyl-D-alanine + UDP (R05662, EC 2.4.1.227). Catalysed by UDP-N-acetylglucosamine--N-acetylmuramyl-(pentapeptide) pyrophosphoryl-undecaprenol N-acetylglucosamine transferase: MY9_1666.
* XTP <=> Xanthosine 5'-phosphate. XTP + H2O <=> Xanthosine 5'-phosphate + Diphosphate (R02720, EC 3.6.1.66). Catalysed by XTP/dITP diphosphohydrolase: MY9_2826.
* 5-Hydroxyindoleacetaldehyde <=> Serotonin. Serotonin + H2O + Oxygen <=> 5-Hydroxyindoleacetaldehyde + Ammonia + Hydrogen peroxide (R02908, EC 1.4.3.4). Catalysed by monoamine oxidase: MY9_2059.
* Pantetheine <=> Pantetheine 4'-phosphate. ATP + Pantetheine <=> ADP + Pantetheine 4'-phosphate (R02971, EC 2.7.1.33). Catalysed by type I pantothenate kinase: MY9_2394; type III pantothenate kinase: MY9_0067.
* 3-Mercaptolactate <=> Mercaptopyruvate. 3-Mercaptolactate + NAD+ <=> Mercaptopyruvate + NADH + H+ (R03104, EC 1.1.1.27). Catalysed by L-lactate dehydrogenase: MY9_0313.
* UDP-N-acetylmuramoyl-L-alanine <=> UDP-N-acetylmuramate. ATP + UDP-N-acetylmuramate + L-Alanine <=> ADP + Orthophosphate + UDP-N-acetylmuramoyl-L-alanine (R03193, EC 6.3.2.8). Catalysed by UDP-N-acetylmuramate--alanine ligase: MY9_2982.
* O-Acetyl-L-homoserine <=> L-Cystathionine. O-Acetyl-L-homoserine + L-Cysteine <=> L-Cystathionine + Acetate (R03217, EC 2.5.1.48). Catalysed by cystathionine gamma-synthase: MY9_1295.
* 4-Trimethylammoniobutanal <=> 4-Trimethylammoniobutanoate. 4-Trimethylammoniobutanal + NAD+ + H2O <=> 4-Trimethylammoniobutanoate + NADH + H+ (R03283, EC 1.2.1.3). Catalysed by aldehyde dehydrogenase (NAD+): MY9_2113, MY9_3891, MY9_3999, MY9_4122.
* 3-Hydroxyphenylacetate <=> 3,4-Dihydroxyphenylacetate. 3-Hydroxyphenylacetate + Oxygen + NADH + H+ <=> 3,4-Dihydroxyphenylacetate + NAD+ + H2O (R03299, EC 1.14.14.9). Catalysed by 4-hydroxyphenylacetate 3-monooxygenase: MY9_2034.
* 2-Carboxy-2,5-dihydro-5-oxofuran-2-acetate <=> 2-Oxo-2,3-dihydrofuran-5-acetate. 2-Carboxy-2,5-dihydro-5-oxofuran-2-acetate <=> 2-Oxo-2,3-dihydrofuran-5-acetate + CO2 (R03470, EC 4.1.1.44). Catalysed by 4-carboxymuconolactone decarboxylase: MY9_3954.
* 2',3'-Cyclic AMP <=> 3'-AMP. 2',3'-Cyclic AMP + H2O <=> 3'-AMP (R03537, EC 3.1.4.16). Catalysed by 2',3'-cyclic-nucleotide 2'-phosphodiesterase / 3'-nucleotidase / 5'-nucleotidase: MY9_0871; 2',3'-cyclic-nucleotide 2'-phosphodiesterase: MY9_1843.
* 3'-AMP <=> Adenosine. 3'-AMP + H2O <=> Adenosine + Orthophosphate (R01562, EC 3.1.3.6). Catalysed by 2',3'-cyclic-nucleotide 2'-phosphodiesterase / 3'-nucleotidase / 5'-nucleotidase: MY9_0871.
* 2',3'-Cyclic UMP <=> 3'-UMP. 2',3'-Cyclic UMP + H2O <=> 3'-UMP (R03538, EC 3.1.4.16). Catalysed by 2',3'-cyclic-nucleotide 2'-phosphodiesterase / 3'-nucleotidase / 5'-nucleotidase: MY9_0871; 2',3'-cyclic-nucleotide 2'-phosphodiesterase: MY9_1843.
* 3'-UMP <=> Uridine. 3'-UMP + H2O <=> Uridine + Orthophosphate (R01877, EC 3.1.3.6). Catalysed by 2',3'-cyclic-nucleotide 2'-phosphodiesterase / 3'-nucleotidase / 5'-nucleotidase: MY9_0871.
* Carbamate <=> Carbamoyl phosphate. ATP + Carbamate <=> ADP + Carbamoyl phosphate (R01395, EC 6.3.5.5). Catalysed by carbamoyl-phosphate synthase large subunit: MY9_1225, MY9_1698; carbamoyl-phosphate synthase small subunit: MY9_1224, MY9_1697.
* D-Allose 6-phosphate <=> D-Allulose 6-phosphate (R09030, EC 5.3.1.6). Catalysed by ribose 5-phosphate isomerase B: MY9_3773.
* L-Selenocysteine <=> L-Alanine + Hydrogen selenide. L-Selenocysteine + Reduced acceptor <=> Hydrogen selenide + L-Alanine + Acceptor (R03599, EC 4.4.1.16). Catalysed by cysteine desulfurase / selenocysteine lyase: MY9_3304.
* Aminoacetone <=> Methylglyoxal. Aminoacetone + H2O + Oxygen <=> Methylglyoxal + Ammonia + Hydrogen peroxide (R02529, EC 1.4.3.4). Catalysed by monoamine oxidase: MY9_2059.
* Phylloquinone <=> Phylloquinol. Phylloquinone + NADH + H+ <=> Phylloquinol + NAD+ (R03816, EC 1.6.5.2). Catalysed by NAD(P)H dehydrogenase (quinone): MY9_0995.
* Glutaminyl-tRNA <=> L-Glutamyl-tRNA(Gln). Glutaminyl-tRNA + L-Glutamate + Orthophosphate + ADP <=> L-Glutamyl-tRNA(Gln) + L-Glutamine + ATP + H2O (R03905, EC 6.3.5.7). Catalysed by aspartyl-tRNA(Asn)/glutamyl-tRNA(Gln) amidotransferase subunit A: MY9_0759; aspartyl-tRNA(Asn)/glutamyl-tRNA(Gln) amidotransferase subunit B: MY9_0760; aspartyl-tRNA(Asn)/glutamyl-tRNA(Gln) amidotransferase subunit C: MY9_0758.
* L-Glutamyl-tRNA(Gln) <=> L-Glutamate. ATP + L-Glutamate + tRNA(Gln) <=> AMP + Diphosphate + L-Glutamyl-tRNA(Gln) (R03651, EC 6.1.1.24). Catalysed by nondiscriminating glutamyl-tRNA synthetase: MY9_0091.
* 2',3'-Cyclic CMP <=> 3'-CMP. 2',3'-Cyclic CMP + H2O <=> 3'-CMP (R03929, EC 3.1.4.16). Catalysed by 2',3'-cyclic-nucleotide 2'-phosphodiesterase / 3'-nucleotidase / 5'-nucleotidase: MY9_0871; 2',3'-cyclic-nucleotide 2'-phosphodiesterase: MY9_1843.
* 3'-CMP <=> Cytidine. 3'-CMP + H2O <=> Cytidine + Orthophosphate (R02370, EC 3.1.3.6). Catalysed by 2',3'-cyclic-nucleotide 2'-phosphodiesterase / 3'-nucleotidase / 5'-nucleotidase: MY9_0871.
* alpha-D-Galactosyl-(1->4)-beta-D-galactosyl-(1->4)-beta-D-glucosyl-(1<->1)-ceramide <=> Lactosylceramide. alpha-D-Galactosyl-(1->4)-beta-D-galactosyl-(1->4)-beta-D-glucosyl-(1<->1)-ceramide + H2O <=> D-Galactose + Lactosylceramide (R03618, EC 3.2.1.22). Catalysed by alpha-galactosidase: MY9_3031.
* 2-Methylbut-2-enoyl-CoA <=> (S)-2-Methylbutanoyl-CoA. (S)-2-Methylbutanoyl-CoA + Acceptor <=> 2-Methylbut-2-enoyl-CoA + Reduced acceptor (R03172, EC 1.3.8.1). Catalysed by butyryl-CoA dehydrogenase: MY9_3801.
* 5-Hydroxyindoleacetaldehyde <=> 5-Hydroxyindoleacetate. 5-Hydroxyindoleacetaldehyde + NAD+ + H2O <=> 5-Hydroxyindoleacetate + H+ + NADH (R04903, EC 1.2.1.3). Catalysed by aldehyde dehydrogenase (NAD+): MY9_2113, MY9_3891, MY9_3999, MY9_4122.
* 5-Hydroxykynurenamine <=> 4,6-Dihydroxyquinoline. 5-Hydroxykynurenamine + H2O + Oxygen <=> 4,6-Dihydroxyquinoline + Ammonia + Hydrogen peroxide + H2O (R04908, EC 1.4.3.4). Catalysed by monoamine oxidase: MY9_2059.
* L-Selenocysteine <=> L-Selenocystathionine. O-Phosphorylhomoserine + L-Selenocysteine <=> L-Selenocystathionine + Orthophosphate (R04944, EC 2.5.1.48). Catalysed by cystathionine gamma-synthase: MY9_1295.
* L-Selenocystathionine <=> Selenohomocysteine. L-Selenocystathionine + H2O <=> Selenohomocysteine + Ammonia + Pyruvate (R04941, EC 4.4.1.13). Catalysed by cysteine-S-conjugate beta-lyase: MY9_1296; cysteine-S-conjugate beta-lyase: MY9_3155.
* Selenohomocysteine <=> L-Selenomethionine. Selenohomocysteine + 5-Methyltetrahydropteroyltri-L-glutamate <=> L-Selenomethionine + Tetrahydropteroyltri-L-glutamate (R09365, EC 2.1.1.13, 2.1.1.14). Catalysed by 5-methyltetrahydropteroyltriglutamate--homocysteine methyltransferase: MY9_1445; methionine synthase / methylenetetrahydrofolate reductase (NADH): MY9_1199.
* L-Selenomethionine <=> Selenomethionyl-tRNA(Met). ATP + L-Selenomethionine + tRNA(Met) <=> AMP + Diphosphate + Selenomethionyl-tRNA(Met) (R04773, EC 6.1.1.10). Catalysed by methionyl-tRNA synthetase: MY9_0038.
* L-Selenocysteine <=> L-Selenocystathionine. O-Succinyl-L-homoserine + L-Selenocysteine <=> L-Selenocystathionine + Succinate (R04946, EC 2.5.1.48). Catalysed by cystathionine gamma-synthase: MY9_1295.
* 2',3'-Cyclic GMP <=> Guanosine 3'-phosphate. 2',3'-Cyclic GMP + H2O <=> Guanosine 3'-phosphate (R05135, EC 3.1.4.16). Catalysed by 2',3'-cyclic-nucleotide 2'-phosphodiesterase / 3'-nucleotidase / 5'-nucleotidase: MY9_0871; 2',3'-cyclic-nucleotide 2'-phosphodiesterase: MY9_1843.
* Guanosine 3'-phosphate <=> Guanosine. Guanosine 3'-phosphate + H2O <=> Guanosine + Orthophosphate (R02148, EC 3.1.3.6). Catalysed by 2',3'-cyclic-nucleotide 2'-phosphodiesterase / 3'-nucleotidase / 5'-nucleotidase: MY9_0871.
* trans-3-Chloroacrylic acid <=> trans-3-Chloroallyl aldehyde. trans-3-Chloroallyl aldehyde + H2O <=> trans-3-Chloroacrylic acid + 2 H+ (R05237, EC 1.2.1.3). Catalysed by aldehyde dehydrogenase (NAD+): MY9_2113, MY9_3891, MY9_3999, MY9_4122.
* trans-3-Chloroallyl aldehyde <=> trans-3-Chloro-2-propene-1-ol. trans-3-Chloro-2-propene-1-ol + NAD+ <=> trans-3-Chloroallyl aldehyde + NADH + H+ (R05233, EC 1.1.1.1). Catalysed by S-(hydroxymethyl)glutathione dehydrogenase / alcohol dehydrogenase: MY9_2680.
* cis-3-Chloroacrylic acid <=> cis-3-Chloroallyl aldehyde. cis-3-Chloroallyl aldehyde + H2O <=> cis-3-Chloroacrylic acid + 2 H+ (R05238, EC 1.2.1.3). Catalysed by aldehyde dehydrogenase (NAD+): MY9_2113, MY9_3891, MY9_3999, MY9_4122.
* cis-3-Chloroallyl aldehyde <=> cis-3-Chloro-2-propene-1-ol. cis-3-Chloro-2-propene-1-ol + NAD+ <=> cis-3-Chloroallyl aldehyde + NADH + H+ (R05234, EC 1.1.1.1). Catalysed by S-(hydroxymethyl)glutathione dehydrogenase / alcohol dehydrogenase: MY9_2680.
* Chloroacetic acid <=> Chloroacetaldehyde. Chloroacetaldehyde + NAD+ + H2O <=> Chloroacetic acid + NADH + H+ (R05286, EC 1.2.1.3). Catalysed by aldehyde dehydrogenase (NAD+): MY9_2113, MY9_3891, MY9_3999, MY9_4122.
* Chloroacetic acid <=> Glycolate. Chloroacetic acid + H2O <=> Glycolate + Hydrochloric acid (R05287, EC 3.8.1.2). Catalysed by 2-haloacid dehalogenase: MY9_0827.
* 4-Chlorocatechol <=> 5-Chloro-2-hydroxymuconic semialdehyde. 4-Chlorocatechol + Oxygen <=> 5-Chloro-2-hydroxymuconic semialdehyde (R05406, EC 1.13.11.2). Catalysed by catechol 2,3-dioxygenase: MY9_0915.
* D-Galactarate <=> 5-Dehydro-4-deoxy-D-glucarate. D-Galactarate <=> 5-Dehydro-4-deoxy-D-glucarate + H2O (R05608, EC 4.2.1.42). Catalysed by galactarate dehydratase: MY9_0252.
* (R,R)-Tartaric acid <=> 2-Hydroxy-3-oxosuccinate. (R,R)-Tartaric acid + NAD+ <=> 2-Hydroxy-3-oxosuccinate + NADH + H+ (R06180, EC 1.1.1.93). Catalysed by tartrate dehydrogenase/decarboxylase / D-malate dehydrogenase: MY9_0417.
* (R)-Lipoate <=> Lipoyl-AMP. ATP + (R)-Lipoate <=> Diphosphate + Lipoyl-AMP (R07770, EC 6.3.1.20). Catalysed by lipoate---protein ligase: MY9_1126.
* 1D-chiro-Inositol <=> 1-Keto-D-chiro-inositol. 1D-chiro-Inositol + NAD+ <=> 1-Keto-D-chiro-inositol + NADH + H+ (R09951, EC 1.1.1.369). Catalysed by myo-inositol 2-dehydrogenase / D-chiro-inositol 1-dehydrogenase: MY9_2760, MY9_4101.
* 1-Keto-D-chiro-inositol <=> 2,4,6/3,5-Pentahydroxycyclohexanone (R09952, EC 5.3.99.11). Catalysed by 2-keto-myo-inositol isomerase: MY9_4099.
* scyllo-Inositol <=> 2,4,6/3,5-Pentahydroxycyclohexanone. scyllo-Inositol + NAD+ <=> 2,4,6/3,5-Pentahydroxycyclohexanone + NADH + H+ (R09953, EC 1.1.1.370). Catalysed by scyllo-inositol 2-dehydrogenase (NAD+): MY9_1184.
* scyllo-Inositol <=> 2,4,6/3,5-Pentahydroxycyclohexanone. scyllo-Inositol + NADP+ <=> 2,4,6/3,5-Pentahydroxycyclohexanone + NADPH + H+ (R09954, EC 1.1.1.371, 1.1.1.-). Catalysed by scyllo-inositol 2-dehydrogenase (NADP+): MY9_3401; scyllo-inositol 2-dehydrogenase (NADP+): MY9_3125.
* (S)-2-Aminobutanoate <=> 2-Oxobutanoate. (S)-2-Aminobutanoate + 2-Oxoglutarate <=> 2-Oxobutanoate + L-Glutamate (R10991, EC 2.6.1.42). Catalysed by branched-chain amino acid aminotransferase: MY9_0240, MY9_3967.
* (R)-Lipoate <=> Enzyme N6-(lipoyl)lysine. ATP + (R)-Lipoate + [Lipoyl-carrier protein]-L-lysine <=> Protein N6-(lipoyl)lysine + AMP + Diphosphate (R11143, EC 6.3.1.20). Catalysed by lipoate---protein ligase: MY9_1126.
* Isomaltose <=> D-Glucose. Isomaltose + H2O <=> alpha-D-Glucose + D-Glucose (R01718, EC 3.2.1.10). Catalysed by oligo-1,6-glucosidase: MY9_0290, MY9_3499.
* Oxamate <=> Oxalate. Oxamate + H2O <=> Oxalate + Ammonia (R11617, EC 3.5.1.126). Catalysed by oxamate amidohydrolase: MY9_3669.
* Acyl-[acyl-carrier protein] <=> Acyl phosphate. Acyl-[acyl-carrier protein] + Orthophosphate <=> Acyl phosphate + Acyl-carrier protein (R12240, EC 2.3.1.274). Catalysed by phosphate acyltransferase: MY9_1735.
* (R)-Lipoate <=> Lipoylprotein. ATP + (R)-Lipoate + Glycine cleavage system H <=> Lipoylprotein + AMP + Diphosphate (R12433, EC 6.3.1.20). Catalysed by lipoate---protein ligase: MY9_1126.
* Dihydrolipoate <=> Dihydrolipoyl-AMP. ATP + Dihydrolipoate <=> Dihydrolipoyl-AMP + Diphosphate (R12434). Catalysed by lipoate---protein ligase: MY9_1126.
* Acyl-[acyl-carrier protein] + Malonyl-[acyl-carrier protein] <=> 3-Oxoacyl-[acyl-carrier protein] + CO2 + Acyl-carrier protein (R02768, EC 2.3.1.179). Catalysed by 3-oxoacyl-[acyl-carrier-protein] synthase II: MY9_1235.

## Other genes on the map
* MY9_3768: F0F1 ATP synthase subunit A [K02108]
* MY9_3766: F0F1 ATP synthase subunit B [K02109]
* MY9_3767: F0F1 ATP synthase subunit C [K02110]
* MY9_3764: F0F1 ATP synthase subunit alpha [K02111; EC 7.1.2.2, 7.2.2.1]
* MY9_3762: F0F1 ATP synthase subunit beta [K02112; EC 7.1.2.2, 7.2.2.1]
* MY9_3765: F0F1 ATP synthase subunit delta [K02113]
* MY9_3761: F0F1 ATP synthase subunit epsilon [K02114]
* MY9_3763: F0F1 ATP synthase subunit gamma [K02115]
* MY9_1633: cytochrome caa3 oxidase subunit I CoxA [K02274; EC 7.1.1.9]
* MY9_1632: cytochrome c oxidase subunit 2 [K02275; EC 7.1.1.9]
* MY9_1634: cytochrome c oxidase subunit III [K02276; EC 7.1.1.9]
* MY9_1635: cytochrome c oxidase subunit IV [K02277; EC 7.1.1.9]
* MY9_0236: glucosamine-6-phosphate isomerase [K02564; EC 3.5.99.6]
* MY9_3551: N-acetylglucosamine-6-phosphate isomerase [K02564; EC 3.5.99.6]
* MY9_1342: NADH dehydrogenase [K03885; EC 1.6.5.9]
* MY9_3221: YumB [K03885; EC 1.6.5.9]
* MY9_3233: hypothetical protein [K03885; EC 1.6.5.9]
* MY9_2261: menaquinol:cytochrome c oxidoreductase iron-sulfur subunit [K03886; EC 7.1.1.8]
* MY9_2260: QcrB [K03887; EC 7.1.1.8]
* MY9_2259: QcrC [K03888; EC 7.1.1.8]
* MY9_2237: penicillin-binding protein [K05366; EC 2.4.99.28, 3.4.16.4]
* MY9_0010: DacA [K07258; EC 3.4.16.4]
* MY9_2332: D-alanyl-D-alanine carboxypeptidase [K07258; EC 3.4.16.4]
* MY9_2363: D-alanyl-D-alanine carboxypeptidase [K07258; EC 3.4.16.4]
* MY9_2004: D-alanyl-D-alanine carboxypeptidase/D-alanyl-D-alanine-endopeptidase [K07259; EC 3.4.16.4, 3.4.21.-]
* MY9_2147: D-alanyl-D-alanine carboxypeptidase lipoprotein [K07260; EC 3.4.17.14]
* MY9_1660: stage V sporulation protein D [K08384]
* MY9_1659: penicillin-binding protein 2B [K08724]
* MY9_1111: penicillin-binding protein 2C [K12555; EC 2.4.99.28, 3.4.16.4]
* MY9_3161: penicillin binding protein [K18770; EC 2.4.99.28, 3.4.16.4]
* MY9_3837: hypothetical protein [K21464; EC 2.4.99.28, 3.4.16.4]
* MY9_2524: penicillin-binding protein [K21465]
* MY9_1534: penicillin-binding protein dimerization domain-containing protein [K21466]
* MY9_0172: beta-lactamase [K21469; EC 3.4.16.4]

## Modules complete in this genome
* Valine/isoleucine biosynthesis, pyruvate => valine / 2-oxobutanoate => isoleucine (M00019)
* Serine biosynthesis, glycerate-3P => serine (M00020)
* Cysteine biosynthesis, serine => cysteine (M00021)
* Shikimate pathway, phosphoenolpyruvate + erythrose-4P => chorismate (M00022)
* Riboflavin biosynthesis, plants and bacteria, GTP => riboflavin/FMN/FAD (M00125)
* Tetrahydrofolate biosynthesis, GTP => THF (M00126)
* C10-C20 isoprenoid biosynthesis, bacteria (M00364)
* Histidine biosynthesis, PRPP => histidine (M00026)
* Ornithine biosynthesis, glutamate => ornithine (M00028)
* De novo purine biosynthesis, PRPP + glutamine => IMP (M00048)
* Adenine ribonucleotide biosynthesis, IMP => ADP,ATP (M00049)
* Guanine ribonucleotide biosynthesis, IMP => GDP,GTP (M00050)
* Pyrimidine ribonucleotide biosynthesis, UMP => UDP/UTP,CDP/CTP (M00052)
* Deoxyribonucleotide biosynthesis, ADP/GDP/CDP/UDP => dATP/dGTP/dCTP/dUTP (M00053)
* Methionine salvage pathway (M00034)
* beta-Oxidation, acyl-CoA synthesis (M00086)
* Polyamine biosynthesis, arginine => agmatine => putrescine => spermidine (M00133)
* GABA biosynthesis, eukaryotes, putrescine => GABA (M00135)
* Formaldehyde assimilation, ribulose monophosphate pathway (M00345)
* Histidine degradation, histidine => N-formiminoglutamate => glutamate (M00045)
* Citrate cycle, first carbon oxidation, oxaloacetate => 2-oxoglutarate (M00010)
* Citrate cycle, second carbon oxidation, 2-oxoglutarate => oxaloacetate (M00011)
* Glycolysis, core module involving three-carbon compounds (M00002)
* Gluconeogenesis, oxaloacetate => fructose-6P (M00003)
* Pentose phosphate pathway (Pentose phosphate cycle) (M00004)
* PRPP biosynthesis, ribose-5P => PRPP (M00005)
* Pentose phosphate pathway, oxidative phase, glucose-6P => ribulose-5P (M00006)
* Glycolysis (Embden-Meyerhof pathway), glucose => pyruvate (M00001)
* NAD biosynthesis, aspartate => quinolinate => NAD (M00115)
* Menaquinone biosynthesis, chorismate (+ polyprenyl-PP) => menaquinol (M00116)
* Pantothenate biosynthesis, valine/L-aspartate => pantothenate (M00119)
* Lysine biosynthesis, acetyl-DAP pathway, aspartate => lysine (M00525)
* Pentose phosphate pathway, non-oxidative phase, fructose-6P => ribose-5P (M00007)
* Citrate cycle (TCA cycle, Krebs cycle) (M00009)
* Proline biosynthesis, glutamate => proline (M00015)
* Methionine biosynthesis, aspartate => homoserine => methionine (M00017)
* Threonine biosynthesis, aspartate => homoserine => threonine (M00018)
* Coenzyme A biosynthesis, pantothenate => CoA (M00120)
* Biotin biosynthesis, pimeloyl-ACP/CoA => biotin (M00123)
* C5 isoprenoid biosynthesis, non-mevalonate pathway (M00096)
* Assimilatory sulfate reduction, sulfate => H2S (M00176)
* Cytochrome bc1 complex respiratory unit (M00151)
* Cytochrome c oxidase, prokaryotes (M00155)
* UDP-Glc biosynthesis, Glc => UDP-Glc (M00549)
* Betaine biosynthesis, choline => betaine (M00555)
* Glycine cleavage system (M00621)
* Galactose degradation, Leloir pathway, galactose => alpha-D-glucose-1P (M00632)
* Cytochrome aa3-600 menaquinol oxidase (M00416)
* Assimilatory nitrate reduction, nitrate => ammonia (M00531)
* UDP-Gal biosynthesis, Gal => UDP-Gal (M00554)
* Isoleucine biosynthesis, threonine => 2-oxobutanoate => isoleucine (M00570)
* Galacturonate degradation, bacteria, galacturonate => pyruvate + glyceraldehyde-3P (M00631)
* F-type ATPase, prokaryotes and chloroplasts (M00157)
* Biotin biosynthesis, BioW pathway, pimelate => pimeloyl-CoA => biotin (M00577)
* Phosphate acetyltransferase-acetate kinase pathway, acetyl-CoA => acetate (M00579)
* Leucine biosynthesis, 2-oxoisovalerate => 2-oxoisocaproate (M00432)
* Fatty acid biosynthesis, initiation (M00082)
* Fatty acid biosynthesis, elongation (M00083)
* Pyruvate oxidation, pyruvate => acetyl-CoA (M00307)
* Cysteine biosynthesis, methionine => cysteine (M00609)
* Phosphatidylethanolamine (PE) biosynthesis, PA => PS => PE (M00093)
* Arginine biosynthesis, ornithine => arginine (M00844)
* Siroheme biosynthesis, glutamyl-tRNA => siroheme (M00846)
* Bacilysin biosynthesis, prephenate => bacilysin (M00787)
* Glycogen biosynthesis, glucose-1P => glycogen/starch (M00854)
* Lipoic acid biosynthesis, animals and bacteria, octanoyl-ACP => dihydrolipoyl-H => dihydrolipoyl-E2 (M00883)
* Molybdenum cofactor biosynthesis, GTP => molybdenum cofactor (M00880)
* Pyrimidine deoxyribonucleotide biosynthesis, UDP => dTTP (M00938)
* Proline degradation, proline => glutamate (M00970)
* Proline metabolism (M00972)
* Guanine ribonucleotide degradation, GMP => Urate (M00959)
* Heme biosynthesis, bacteria, glutamyl-tRNA => coproporphyrin III => heme (M00926)
* UDP-GlcNAc biosynthesis, prokaryotes, Fru-6P => UDP-GlcNAc (M00909)
* Adenine ribonucleotide degradation, AMP => Urate (M00958)
* Pyridoxal phosphate biosynthesis, R5P + glyceraldehyde-3P + glutamine => pyridoxal-P (M00916)
* Thiamine salvage pathway, HMP/HET => TMP (M00899)
* Thiamine biosynthesis, prokaryotes, AIR (+ DXP/glycine) => TMP/TPP (M00895)
* UDP-MurNAc biosynthesis, Fru-6P => UDP-MurNAc (M00995)
* Methylcitrate cycle (M00982)

## Related pathways
* Glycolysis / Gluconeogenesis; Citrate cycle (TCA cycle); Pentose phosphate pathway; Pentose and glucuronate interconversions; Fructose and mannose metabolism; Galactose metabolism; Ascorbate and aldarate metabolism; Fatty acid biosynthesis; Fatty acid degradation; Ubiquinone and other terpenoid-quinone biosynthesis; Oxidative phosphorylation; Arginine biosynthesis; Purine metabolism; Pyrimidine metabolism; Alanine, aspartate and glutamate metabolism; Glycine, serine and threonine metabolism; Monobactam biosynthesis; Cysteine and methionine metabolism; Valine, leucine and isoleucine degradation; Valine, leucine and isoleucine biosynthesis; Lysine biosynthesis; Lysine degradation; Penicillin and cephalosporin biosynthesis; Arginine and proline metabolism; Carbapenem biosynthesis; Histidine metabolism; Tyrosine metabolism; Phenylalanine metabolism; Chlorocyclohexane and chlorobenzene degradation; Benzoate degradation; Tryptophan metabolism; Phenylalanine, tyrosine and tryptophan biosynthesis; Novobiocin biosynthesis; beta-Alanine metabolism; Taurine and hypotaurine metabolism; Selenocompound metabolism; Cyanoamino acid metabolism; D-Amino acid metabolism; Glutathione metabolism; Starch and sucrose metabolism; Other glycan degradation; Amino sugar and nucleotide sugar metabolism; Streptomycin biosynthesis; Polyketide sugar unit biosynthesis; Acarbose and validamycin biosynthesis; O-Antigen nucleotide sugar biosynthesis; O-Antigen repeat unit biosynthesis; Exopolysaccharide biosynthesis; Peptidoglycan biosynthesis; Teichoic acid biosynthesis; Glycerolipid metabolism; Inositol phosphate metabolism; Glycerophospholipid metabolism; alpha-Linolenic acid metabolism; Sphingolipid metabolism; Pyruvate metabolism; Xylene degradation; Chloroalkane and chloroalkene degradation; Naphthalene degradation; Aminobenzoate degradation; Glyoxylate and dicarboxylate metabolism; Propanoate metabolism; Butanoate metabolism; C5-Branched dibasic acid metabolism; One carbon pool by folate; Methane metabolism; Carbon fixation by Calvin cycle; Other carbon fixation pathways; Thiamine metabolism; Riboflavin metabolism; Vitamin B6 metabolism; Nicotinate and nicotinamide metabolism; Pantothenate and CoA biosynthesis; Biotin metabolism; Lipoic acid metabolism; Folate biosynthesis; Porphyrin metabolism; Terpenoid backbone biosynthesis; Carotenoid biosynthesis; Pinene, camphor and geraniol degradation; Nitrogen metabolism; Sulfur metabolism; Biosynthesis of various antibiotics; Biosynthesis of various plant secondary metabolites; Biosynthesis of siderophore group nonribosomal peptides
